Leukotriene metabolism in Homo sapiens (part 3 of 6)
Subsystem of ecModel (SysBioChalmers/EnzymeConstrained_humanModels), a genome-scale metabolic model of Homo sapiens. It holds 998 reactions and 117 genes.

reaction | equation | compartment | EC | gene rule | PMID
HMR_1133No5: (No5) | 1.1574e-06 prot_P49419 [extracellular] + pmet_HMR_1133 [mitochondria] => 20-oxo-LTB4 [mitochondria] + H2O [mitochondria] + NAD+ [mitochondria] | several | - | ALDH7A1 | -
arm_HMR_1249: (arm) | 20-COOH-LTB4 + ATP + CoA => pmet_HMR_1249 | mitochondria | - | ACSL4 or ACSL3 or ACSL1 or ACSL5 | -
HMR_1249No1: (No1) | 0.0095785 prot_O60488 [extracellular] + pmet_HMR_1249 [mitochondria] => 20-CoA-20-oxo-LTB4 [mitochondria] + AMP [mitochondria] + PPi [mitochondria] | several | - | ACSL4 | -
arm_HMR_1253: (arm) | 20-CoA-20-oxo-LTB4 + O2 => pmet_HMR_1253 | mitochondria | - | ACOX3 or ACOX1 | -
HMR_1253No1: (No1) | 12.8601 prot_O15254 [extracellular] + pmet_HMR_1253 [mitochondria] => (18E)-20-oxo-20-CoA-LTB4 [mitochondria] + H2O2 [mitochondria] | several | - | ACOX3 | -
HMR_1255No1: (No1) | (18E)-20-oxo-20-CoA-LTB4 [mitochondria] + H2O [mitochondria] + 4.9017e-08 prot_P30084 [extracellular] + 4.9017e-08 prot_P40939 [extracellular] + 4.9017e-08 prot_Q08426 [extracellular] => 20-CoA-20-oxo-18r-hydroxy-LTB4 [mitochondria] | several | - | HADHA and EHHADH and ECHS1 | -
HMR_1257No1: (No1) | 20-CoA-20-oxo-18r-hydroxy-LTB4 [mitochondria] + NAD+ [mitochondria] + 1.5288e-07 prot_P40939 [extracellular] + 1.5288e-07 prot_Q16836 [extracellular] + 1.5288e-07 prot_Q99714 [extracellular] => 18,20-dioxo-20-CoA-LTB4 [mitochondria] + H+ [mitochondria] + NADH [mitochondria] | several | - | HSD17B10 and HADHA and HADH | -
HMR_1259No1: (No1) | 18,20-dioxo-20-CoA-LTB4 [mitochondria] + CoA [mitochondria] + 1.8769e-05 prot_P40939 [extracellular] + 1.8769e-05 prot_P42765 [extracellular] + 1.8769e-05 prot_P55084 [extracellular] => 18-CoA-18-oxo-dinor-LTB4 [mitochondria] + acetyl-CoA [mitochondria] | several | - | HADHA and HADHB and ACAA2 | -
arm_HMR_1261: (arm) | 18-CoA-18-oxo-dinor-LTB4 + H2O => pmet_HMR_1261 | mitochondria | - | ACOT7 or ACOT2 or ACOT1 | -
HMR_1261No1: (No1) | 8.4175e-07 prot_O00154 [extracellular] + pmet_HMR_1261 [mitochondria] => CoA [mitochondria] + H+ [mitochondria] + omega-carboxy-trinor-LTB4 [mitochondria] | several | - | ACOT7 | -
HMR_1261No2: (No2) | 8.4175e-07 prot_P49753 [extracellular] + pmet_HMR_1261 [mitochondria] => CoA [mitochondria] + H+ [mitochondria] + omega-carboxy-trinor-LTB4 [mitochondria] | several | - | ACOT2 | -
HMR_1261No3: (No3) | 8.4175e-07 prot_Q86TX2 [extracellular] + pmet_HMR_1261 [mitochondria] => CoA [mitochondria] + H+ [mitochondria] + omega-carboxy-trinor-LTB4 [mitochondria] | several | - | ACOT1 | -
HMR_1253No2: (No2) | 12.8601 prot_Q15067 [extracellular] + pmet_HMR_1253 [mitochondria] => (18E)-20-oxo-20-CoA-LTB4 [mitochondria] + H2O2 [mitochondria] | several | - | ACOX1 | -
arm_HMR_1249_REV: (reversible) (arm) | 20-CoA-20-oxo-LTB4 + AMP + PPi => pmet_HMR_1249_REV | mitochondria | - | ACSL4 or ACSL3 or ACSL1 or ACSL5 | -
HMR_1249_REVNo1: (reversible) (No1) | 0.00023148 prot_O60488 [extracellular] + pmet_HMR_1249_REV [mitochondria] => 20-COOH-LTB4 [mitochondria] + ATP [mitochondria] + CoA [mitochondria] | several | - | ACSL4 | -
HMR_1249_REVNo2: (reversible) (No2) | 0.00023148 prot_O95573 [extracellular] + pmet_HMR_1249_REV [mitochondria] => 20-COOH-LTB4 [mitochondria] + ATP [mitochondria] + CoA [mitochondria] | several | - | ACSL3 | -
HMR_1249_REVNo3: (reversible) (No3) | 0.00023148 prot_P33121 [extracellular] + pmet_HMR_1249_REV [mitochondria] => 20-COOH-LTB4 [mitochondria] + ATP [mitochondria] + CoA [mitochondria] | several | - | ACSL1 | -
HMR_1249_REVNo4: (reversible) (No4) | 0.00023148 prot_Q9ULC5 [extracellular] + pmet_HMR_1249_REV [mitochondria] => 20-COOH-LTB4 [mitochondria] + ATP [mitochondria] + CoA [mitochondria] | several | - | ACSL5 | -
HMR_1249No2: (No2) | 0.0095785 prot_O95573 [extracellular] + pmet_HMR_1249 [mitochondria] => 20-CoA-20-oxo-LTB4 [mitochondria] + AMP [mitochondria] + PPi [mitochondria] | several | - | ACSL3 | -
HMR_1249No3: (No3) | 0.0095785 prot_P33121 [extracellular] + pmet_HMR_1249 [mitochondria] => 20-CoA-20-oxo-LTB4 [mitochondria] + AMP [mitochondria] + PPi [mitochondria] | several | - | ACSL1 | -
HMR_1249No4: (No4) | 0.0095785 prot_Q9ULC5 [extracellular] + pmet_HMR_1249 [mitochondria] => 20-CoA-20-oxo-LTB4 [mitochondria] + AMP [mitochondria] + PPi [mitochondria] | several | - | ACSL5 | -
HMR_1133_REVNo2: (reversible) (No2) | 7.9365e-05 prot_P05091 [extracellular] + pmet_HMR_1133_REV [mitochondria] => 20-COOH-LTB4 [mitochondria] + 2 H+ [mitochondria] + NADH [mitochondria] | several | - | ALDH2 | -
HMR_1133_REVNo3: (reversible) (No3) | 7.9365e-05 prot_P30837 [extracellular] + pmet_HMR_1133_REV [mitochondria] => 20-COOH-LTB4 [mitochondria] + 2 H+ [mitochondria] + NADH [mitochondria] | several | - | ALDH1B1 | -
HMR_1133_REVNo4: (reversible) (No4) | 7.9365e-05 prot_P49189 [extracellular] + pmet_HMR_1133_REV [mitochondria] => 20-COOH-LTB4 [mitochondria] + 2 H+ [mitochondria] + NADH [mitochondria] | several | - | ALDH9A1 | -
HMR_1133_REVNo5: (reversible) (No5) | 7.9365e-05 prot_P49419 [extracellular] + pmet_HMR_1133_REV [mitochondria] => 20-COOH-LTB4 [mitochondria] + 2 H+ [mitochondria] + NADH [mitochondria] | several | - | ALDH7A1 | -
HMR_1128No1: (No1) | H+ [endoplasmic reticulum] + leukotriene B4 [endoplasmic reticulum] + NADPH [endoplasmic reticulum] + O2 [endoplasmic reticulum] + 0.0006065 prot_Q9HBI6 [extracellular] => 20-OH-LTB4 [endoplasmic reticulum] + H2O [endoplasmic reticulum] + NADP+ [endoplasmic reticulum] | several | - | CYP4F11 | -
HMR_1131No1: (No1) | 20-OH-LTB4 [endoplasmic reticulum] + NAD+ [endoplasmic reticulum] + 1.5288e-07 prot_P11766 [extracellular] => 20-oxo-LTB4 [endoplasmic reticulum] + H+ [endoplasmic reticulum] + NADH [endoplasmic reticulum] | several | - | ADH5 | -
HMR_1131_REVNo1: (reversible) (No1) | 20-oxo-LTB4 [endoplasmic reticulum] + H+ [endoplasmic reticulum] + NADH [endoplasmic reticulum] + 5.4466e-07 prot_P11766 [extracellular] => 20-OH-LTB4 [endoplasmic reticulum] + NAD+ [endoplasmic reticulum] | several | - | ADH5 | -
HMR_1138No1: (No1) | 20-OH-LTB4 [endoplasmic reticulum] + H+ [endoplasmic reticulum] + NADPH [endoplasmic reticulum] + O2 [endoplasmic reticulum] + 0.0006065 prot_Q9HBI6 [extracellular] => 20-dihydroxy-LTB4 [endoplasmic reticulum] + H2O [endoplasmic reticulum] + NADP+ [endoplasmic reticulum] | several | - | CYP4F11 | -
HMR_1140No1: (No1) | 20-dihydroxy-LTB4 [endoplasmic reticulum] + H+ [endoplasmic reticulum] + NADPH [endoplasmic reticulum] + O2 [endoplasmic reticulum] + 0.0006065 prot_Q9HBI6 [extracellular] => 20-trihydroxy-LTB4 [endoplasmic reticulum] + H2O [endoplasmic reticulum] + NADP+ [endoplasmic reticulum] | several | - | CYP4F11 | -
arm_HMR_1134_REV: (reversible) (arm) | 20-oxo-LTB4 + H2O + NAD+ => pmet_HMR_1134_REV | endoplasmic reticulum | - | ALDH3A2 or ALDH2 or ALDH1B1 or ALDH9A1 or ALDH7A1 | -
HMR_1134_REVNo1: (reversible) (No1) | 7.9365e-05 prot_P51648 [extracellular] + pmet_HMR_1134_REV [endoplasmic reticulum] => 20-COOH-LTB4 [endoplasmic reticulum] + 2 H+ [endoplasmic reticulum] + NADH [endoplasmic reticulum] | several | - | ALDH3A2 | -
arm_HMR_1134: (arm) | 20-COOH-LTB4 + 2 H+ + NADH => pmet_HMR_1134 | endoplasmic reticulum | - | ALDH3A2 or ALDH2 or ALDH1B1 or ALDH9A1 or ALDH7A1 | -
HMR_1134No1: (No1) | 1.1574e-06 prot_P51648 [extracellular] + pmet_HMR_1134 [endoplasmic reticulum] => 20-oxo-LTB4 [endoplasmic reticulum] + H2O [endoplasmic reticulum] + NAD+ [endoplasmic reticulum] | several | - | ALDH3A2 | -
HMR_1134No2: (No2) | 1.1574e-06 prot_P05091 [extracellular] + pmet_HMR_1134 [endoplasmic reticulum] => 20-oxo-LTB4 [endoplasmic reticulum] + H2O [endoplasmic reticulum] + NAD+ [endoplasmic reticulum] | several | - | ALDH2 | -
HMR_1134No3: (No3) | 1.1574e-06 prot_P30837 [extracellular] + pmet_HMR_1134 [endoplasmic reticulum] => 20-oxo-LTB4 [endoplasmic reticulum] + H2O [endoplasmic reticulum] + NAD+ [endoplasmic reticulum] | several | - | ALDH1B1 | -
HMR_1134No4: (No4) | 1.1574e-06 prot_P49189 [extracellular] + pmet_HMR_1134 [endoplasmic reticulum] => 20-oxo-LTB4 [endoplasmic reticulum] + H2O [endoplasmic reticulum] + NAD+ [endoplasmic reticulum] | several | - | ALDH9A1 | -
HMR_1134No5: (No5) | 1.1574e-06 prot_P49419 [extracellular] + pmet_HMR_1134 [endoplasmic reticulum] => 20-oxo-LTB4 [endoplasmic reticulum] + H2O [endoplasmic reticulum] + NAD+ [endoplasmic reticulum] | several | - | ALDH7A1 | -
arm_HMR_1250: (arm) | 20-COOH-LTB4 + ATP + CoA => pmet_HMR_1250 | endoplasmic reticulum | - | ACSL4 or ACSL3 or ACSL1 or ACSL5 | -
HMR_1250No1: (No1) | 0.0095785 prot_O60488 [extracellular] + pmet_HMR_1250 [endoplasmic reticulum] => 20-CoA-20-oxo-LTB4 [endoplasmic reticulum] + AMP [endoplasmic reticulum] + PPi [endoplasmic reticulum] | several | - | ACSL4 | -
arm_HMR_1250_REV: (reversible) (arm) | 20-CoA-20-oxo-LTB4 + AMP + PPi => pmet_HMR_1250_REV | endoplasmic reticulum | - | ACSL4 or ACSL3 or ACSL1 or ACSL5 | -
HMR_1250_REVNo1: (reversible) (No1) | 0.00023148 prot_O60488 [extracellular] + pmet_HMR_1250_REV [endoplasmic reticulum] => 20-COOH-LTB4 [endoplasmic reticulum] + ATP [endoplasmic reticulum] + CoA [endoplasmic reticulum] | several | - | ACSL4 | -
HMR_1250_REVNo2: (reversible) (No2) | 0.00023148 prot_O95573 [extracellular] + pmet_HMR_1250_REV [endoplasmic reticulum] => 20-COOH-LTB4 [endoplasmic reticulum] + ATP [endoplasmic reticulum] + CoA [endoplasmic reticulum] | several | - | ACSL3 | -
HMR_1250_REVNo3: (reversible) (No3) | 0.00023148 prot_P33121 [extracellular] + pmet_HMR_1250_REV [endoplasmic reticulum] => 20-COOH-LTB4 [endoplasmic reticulum] + ATP [endoplasmic reticulum] + CoA [endoplasmic reticulum] | several | - | ACSL1 | -
HMR_1250_REVNo4: (reversible) (No4) | 0.00023148 prot_Q9ULC5 [extracellular] + pmet_HMR_1250_REV [endoplasmic reticulum] => 20-COOH-LTB4 [endoplasmic reticulum] + ATP [endoplasmic reticulum] + CoA [endoplasmic reticulum] | several | - | ACSL5 | -
HMR_1250No2: (No2) | 0.0095785 prot_O95573 [extracellular] + pmet_HMR_1250 [endoplasmic reticulum] => 20-CoA-20-oxo-LTB4 [endoplasmic reticulum] + AMP [endoplasmic reticulum] + PPi [endoplasmic reticulum] | several | - | ACSL3 | -
HMR_1250No3: (No3) | 0.0095785 prot_P33121 [extracellular] + pmet_HMR_1250 [endoplasmic reticulum] => 20-CoA-20-oxo-LTB4 [endoplasmic reticulum] + AMP [endoplasmic reticulum] + PPi [endoplasmic reticulum] | several | - | ACSL1 | -
HMR_1250No4: (No4) | 0.0095785 prot_Q9ULC5 [extracellular] + pmet_HMR_1250 [endoplasmic reticulum] => 20-CoA-20-oxo-LTB4 [endoplasmic reticulum] + AMP [endoplasmic reticulum] + PPi [endoplasmic reticulum] | several | - | ACSL5 | -
HMR_1134_REVNo2: (reversible) (No2) | 7.9365e-05 prot_P05091 [extracellular] + pmet_HMR_1134_REV [endoplasmic reticulum] => 20-COOH-LTB4 [endoplasmic reticulum] + 2 H+ [endoplasmic reticulum] + NADH [endoplasmic reticulum] | several | - | ALDH2 | -
HMR_1134_REVNo3: (reversible) (No3) | 7.9365e-05 prot_P30837 [extracellular] + pmet_HMR_1134_REV [endoplasmic reticulum] => 20-COOH-LTB4 [endoplasmic reticulum] + 2 H+ [endoplasmic reticulum] + NADH [endoplasmic reticulum] | several | - | ALDH1B1 | -
HMR_1134_REVNo4: (reversible) (No4) | 7.9365e-05 prot_P49189 [extracellular] + pmet_HMR_1134_REV [endoplasmic reticulum] => 20-COOH-LTB4 [endoplasmic reticulum] + 2 H+ [endoplasmic reticulum] + NADH [endoplasmic reticulum] | several | - | ALDH9A1 | -
HMR_1134_REVNo5: (reversible) (No5) | 7.9365e-05 prot_P49419 [extracellular] + pmet_HMR_1134_REV [endoplasmic reticulum] => 20-COOH-LTB4 [endoplasmic reticulum] + 2 H+ [endoplasmic reticulum] + NADH [endoplasmic reticulum] | several | - | ALDH7A1 | -
arm_HMR_1245: (arm) | 20-COOH-10,11-dihydro-LTB4 + NADP+ => pmet_HMR_1245 | mitochondria | - | DHRS4 or CBR1 or CBR3 | -
HMR_1245No1: (No1) | 1.1431e-06 prot_Q9BTZ2 [extracellular] + pmet_HMR_1245 [mitochondria] => 20-COOH-LTB4 [mitochondria] + H+ [mitochondria] + NADPH [mitochondria] | several | - | DHRS4 | -
HMR_1245No2: (No2) | 1.1431e-06 prot_P16152 [extracellular] + pmet_HMR_1245 [mitochondria] => 20-COOH-LTB4 [mitochondria] + H+ [mitochondria] + NADPH [mitochondria] | several | - | CBR1 | -
HMR_1245No3: (No3) | 1.1431e-06 prot_O75828 [extracellular] + pmet_HMR_1245 [mitochondria] => 20-COOH-LTB4 [mitochondria] + H+ [mitochondria] + NADPH [mitochondria] | several | - | CBR3 | -
arm_HMR_1246: (arm) | 20-COOH-10,11-dihydro-LTB4 + NADP+ => pmet_HMR_1246 | peroxisome | - | DHRS4 or CBR1 or CBR3 | -
HMR_1246No1: (No1) | 1.1431e-06 prot_Q9BTZ2 [extracellular] + pmet_HMR_1246 [peroxisome] => 20-COOH-LTB4 [peroxisome] + H+ [peroxisome] + NADPH [peroxisome] | several | - | DHRS4 | -
arm_HMR_1251: (arm) | 20-COOH-LTB4 + ATP + CoA => pmet_HMR_1251 | peroxisome | - | ACSL4 or ACSL3 or ACSL1 or ACSL5 | -
HMR_1251No1: (No1) | 0.0095785 prot_O60488 [extracellular] + pmet_HMR_1251 [peroxisome] => 20-CoA-20-oxo-LTB4 [peroxisome] + AMP [peroxisome] + PPi [peroxisome] | several | - | ACSL4 | -
arm_HMR_1254: (arm) | 20-CoA-20-oxo-LTB4 + O2 => pmet_HMR_1254 | peroxisome | - | ACOX3 or ACOX1 | -
HMR_1254No1: (No1) | 12.8601 prot_O15254 [extracellular] + pmet_HMR_1254 [peroxisome] => (18E)-20-oxo-20-CoA-LTB4 [peroxisome] + H2O2 [peroxisome] | several | - | ACOX3 | -
HMR_1256No1: (No1) | (18E)-20-oxo-20-CoA-LTB4 [peroxisome] + H2O [peroxisome] + 1.5288e-07 prot_P40939 [extracellular] + 1.5288e-07 prot_Q08426 [extracellular] + 1.5288e-07 prot_O75521 [extracellular] + 1.5288e-07 prot_P42126 [extracellular] => 20-CoA-20-oxo-18r-hydroxy-LTB4 [peroxisome] | several | - | HADHA and EHHADH and ECI1 and ECI2 | -
HMR_1258No1: (No1) | 20-CoA-20-oxo-18r-hydroxy-LTB4 [peroxisome] + NAD+ [peroxisome] + 1.5288e-07 prot_Q08426 [extracellular] + 1.5288e-07 prot_P09110 [extracellular] + 1.5288e-07 prot_P51659 [extracellular] => 18,20-dioxo-20-CoA-LTB4 [peroxisome] + H+ [peroxisome] + NADH [peroxisome] | several | - | ACAA1 and EHHADH and HSD17B4 | -
HMR_1260No1: (No1) | 18,20-dioxo-20-CoA-LTB4 [peroxisome] + CoA [peroxisome] + 1.8769e-05 prot_P09110 [extracellular] + 1.8769e-05 prot_Q9ULV0 [extracellular] => 18-CoA-18-oxo-dinor-LTB4 [peroxisome] + acetyl-CoA [peroxisome] | several | - | ACAA1 and MYO5B | -
arm_HMR_1262: (arm) | 18-CoA-18-oxo-dinor-LTB4 + H2O => pmet_HMR_1262 | peroxisome | - | ACOT7 or ACOT2 or ACOT1 | -
HMR_1262No1: (No1) | 8.4175e-07 prot_O00154 [extracellular] + pmet_HMR_1262 [peroxisome] => CoA [peroxisome] + H+ [peroxisome] + omega-carboxy-trinor-LTB4 [peroxisome] | several | - | ACOT7 | -
HMR_1262No2: (No2) | 8.4175e-07 prot_P49753 [extracellular] + pmet_HMR_1262 [peroxisome] => CoA [peroxisome] + H+ [peroxisome] + omega-carboxy-trinor-LTB4 [peroxisome] | several | - | ACOT2 | -
HMR_1262No3: (No3) | 8.4175e-07 prot_Q86TX2 [extracellular] + pmet_HMR_1262 [peroxisome] => CoA [peroxisome] + H+ [peroxisome] + omega-carboxy-trinor-LTB4 [peroxisome] | several | - | ACOT1 | -
HMR_1254No2: (No2) | 12.8601 prot_Q15067 [extracellular] + pmet_HMR_1254 [peroxisome] => (18E)-20-oxo-20-CoA-LTB4 [peroxisome] + H2O2 [peroxisome] | several | - | ACOX1 | -
arm_HMR_1251_REV: (reversible) (arm) | 20-CoA-20-oxo-LTB4 + AMP + PPi => pmet_HMR_1251_REV | peroxisome | - | ACSL4 or ACSL3 or ACSL1 or ACSL5 | -
HMR_1251_REVNo1: (reversible) (No1) | 0.00023148 prot_O60488 [extracellular] + pmet_HMR_1251_REV [peroxisome] => 20-COOH-LTB4 [peroxisome] + ATP [peroxisome] + CoA [peroxisome] | several | - | ACSL4 | -
HMR_1251_REVNo2: (reversible) (No2) | 0.00023148 prot_O95573 [extracellular] + pmet_HMR_1251_REV [peroxisome] => 20-COOH-LTB4 [peroxisome] + ATP [peroxisome] + CoA [peroxisome] | several | - | ACSL3 | -
HMR_1251_REVNo3: (reversible) (No3) | 0.00023148 prot_P33121 [extracellular] + pmet_HMR_1251_REV [peroxisome] => 20-COOH-LTB4 [peroxisome] + ATP [peroxisome] + CoA [peroxisome] | several | - | ACSL1 | -
HMR_1251_REVNo4: (reversible) (No4) | 0.00023148 prot_Q9ULC5 [extracellular] + pmet_HMR_1251_REV [peroxisome] => 20-COOH-LTB4 [peroxisome] + ATP [peroxisome] + CoA [peroxisome] | several | - | ACSL5 | -
HMR_1251No2: (No2) | 0.0095785 prot_O95573 [extracellular] + pmet_HMR_1251 [peroxisome] => 20-CoA-20-oxo-LTB4 [peroxisome] + AMP [peroxisome] + PPi [peroxisome] | several | - | ACSL3 | -
HMR_1251No3: (No3) | 0.0095785 prot_P33121 [extracellular] + pmet_HMR_1251 [peroxisome] => 20-CoA-20-oxo-LTB4 [peroxisome] + AMP [peroxisome] + PPi [peroxisome] | several | - | ACSL1 | -
HMR_1251No4: (No4) | 0.0095785 prot_Q9ULC5 [extracellular] + pmet_HMR_1251 [peroxisome] => 20-CoA-20-oxo-LTB4 [peroxisome] + AMP [peroxisome] + PPi [peroxisome] | several | - | ACSL5 | -
HMR_1246No2: (No2) | 1.1431e-06 prot_P16152 [extracellular] + pmet_HMR_1246 [peroxisome] => 20-COOH-LTB4 [peroxisome] + H+ [peroxisome] + NADPH [peroxisome] | several | - | CBR1 | -
HMR_1246No3: (No3) | 1.1431e-06 prot_O75828 [extracellular] + pmet_HMR_1246 [peroxisome] => 20-COOH-LTB4 [peroxisome] + H+ [peroxisome] + NADPH [peroxisome] | several | - | CBR3 | -
arm_HMR_1088: (arm) | CoA + H+ + N-acetyl-LTE4 => pmet_HMR_1088 | cytosol | - | ZDHHC6 or HHAT or LPCAT2 or NAT14 or SH3GLB1 or ZDHHC8 or NAA10 or PORCN or PLA2G15 or ZDHHC2 or YKT6 or NAT9 or NAA40 or LPCAT3 or NAA50 or NAA60 or LPGAT1 or MBOAT7 or NAT10 or ZDHHC4 or ESCO1 or MBOAT2 or LIPT1 or LPCAT1 or ZDHHC7 or ZDHHC5 or ZDHHC1 or ZDHHC12 or ZDHHC3 or ZDHHC16 or ESCO2 or MBOAT1 or LCLAT1 or NAA20 or ZDHHC24 or ZDHHC14 or ZDHHC21 or LPCAT4 or ZDHHC13 or ZDHHC20 or ZDHHC23 or ZDHHC17 or ZDHHC9 or ZDHHC11 or ZDHHC18 or NAA80 | -
HMR_1088No1: (No1) | pmet_HMR_1088 [cytosol] + 9.4162e-06 prot_Q9H6R6 [extracellular] => acetyl-CoA [cytosol] + leukotriene E4 [cytosol] | several | - | ZDHHC6 | -
arm_HMR_1088_REV: (reversible) (arm) | acetyl-CoA + leukotriene E4 => pmet_HMR_1088_REV | cytosol | - | ZDHHC6 or HHAT or LPCAT2 or NAT14 or SH3GLB1 or ZDHHC8 or NAA10 or PORCN or PLA2G15 or ZDHHC2 or YKT6 or NAT9 or NAA40 or LPCAT3 or NAA50 or NAA60 or LPGAT1 or MBOAT7 or NAT10 or ZDHHC4 or ESCO1 or MBOAT2 or LIPT1 or LPCAT1 or ZDHHC7 or ZDHHC5 or ZDHHC1 or ZDHHC12 or ZDHHC3 or ZDHHC16 or ESCO2 or MBOAT1 or LCLAT1 or NAA20 or ZDHHC24 or ZDHHC14 or ZDHHC21 or LPCAT4 or ZDHHC13 or ZDHHC20 or ZDHHC23 or ZDHHC17 or ZDHHC9 or ZDHHC11 or ZDHHC18 or NAA80 | -
HMR_1088_REVNo1: (reversible) (No1) | 7.215e-06 prot_Q9H6R6 [extracellular] + pmet_HMR_1088_REV [cytosol] => CoA [cytosol] + H+ [cytosol] + N-acetyl-LTE4 [cytosol] | several | - | ZDHHC6 | -
HMR_1088_REVNo2: (reversible) (No2) | 7.215e-06 prot_Q5VTY9 [extracellular] + pmet_HMR_1088_REV [cytosol] => CoA [cytosol] + H+ [cytosol] + N-acetyl-LTE4 [cytosol] | several | - | HHAT | -
HMR_1088_REVNo3: (reversible) (No3) | 0.00038389 prot_Q7L5N7 [extracellular] + pmet_HMR_1088_REV [cytosol] => CoA [cytosol] + H+ [cytosol] + N-acetyl-LTE4 [cytosol] | several | - | LPCAT2 | -
HMR_1088_REVNo4: (reversible) (No4) | 7.215e-06 prot_Q8WUY8 [extracellular] + pmet_HMR_1088_REV [cytosol] => CoA [cytosol] + H+ [cytosol] + N-acetyl-LTE4 [cytosol] | several | - | NAT14 | -
HMR_1088_REVNo5: (reversible) (No5) | 7.215e-06 prot_Q9Y371 [extracellular] + pmet_HMR_1088_REV [cytosol] => CoA [cytosol] + H+ [cytosol] + N-acetyl-LTE4 [cytosol] | several | - | SH3GLB1 | -
HMR_1088_REVNo6: (reversible) (No6) | 7.215e-06 prot_Q9ULC8 [extracellular] + pmet_HMR_1088_REV [cytosol] => CoA [cytosol] + H+ [cytosol] + N-acetyl-LTE4 [cytosol] | several | - | ZDHHC8 | -
HMR_1088_REVNo7: (reversible) (No7) | 9.2593e-05 prot_P41227 [extracellular] + pmet_HMR_1088_REV [cytosol] => CoA [cytosol] + H+ [cytosol] + N-acetyl-LTE4 [cytosol] | several | - | NAA10 | -
HMR_1088_REVNo8: (reversible) (No8) | 7.215e-06 prot_Q9H237 [extracellular] + pmet_HMR_1088_REV [cytosol] => CoA [cytosol] + H+ [cytosol] + N-acetyl-LTE4 [cytosol] | several | - | PORCN | -
HMR_1088_REVNo9: (reversible) (No9) | 7.215e-06 prot_Q8NCC3 [extracellular] + pmet_HMR_1088_REV [cytosol] => CoA [cytosol] + H+ [cytosol] + N-acetyl-LTE4 [cytosol] | several | - | PLA2G15 | -
HMR_1088_REVNo10: (reversible) (No10) | 7.215e-06 prot_Q9UIJ5 [extracellular] + pmet_HMR_1088_REV [cytosol] => CoA [cytosol] + H+ [cytosol] + N-acetyl-LTE4 [cytosol] | several | - | ZDHHC2 | -
HMR_1088_REVNo11: (reversible) (No11) | 7.215e-06 prot_O15498 [extracellular] + pmet_HMR_1088_REV [cytosol] => CoA [cytosol] + H+ [cytosol] + N-acetyl-LTE4 [cytosol] | several | - | YKT6 | -
HMR_1088_REVNo12: (reversible) (No12) | 7.215e-06 prot_Q9BTE0 [extracellular] + pmet_HMR_1088_REV [cytosol] => CoA [cytosol] + H+ [cytosol] + N-acetyl-LTE4 [cytosol] | several | - | NAT9 | -
HMR_1088_REVNo13: (reversible) (No13) | 7.215e-06 prot_Q86UY6 [extracellular] + pmet_HMR_1088_REV [cytosol] => CoA [cytosol] + H+ [cytosol] + N-acetyl-LTE4 [cytosol] | several | - | NAA40 | -
HMR_1088_REVNo14: (reversible) (No14) | 0.00038389 prot_Q6P1A2 [extracellular] + pmet_HMR_1088_REV [cytosol] => CoA [cytosol] + H+ [cytosol] + N-acetyl-LTE4 [cytosol] | several | - | LPCAT3 | -
HMR_1088_REVNo15: (reversible) (No15) | 0.0015432 prot_Q9GZZ1 [extracellular] + pmet_HMR_1088_REV [cytosol] => CoA [cytosol] + H+ [cytosol] + N-acetyl-LTE4 [cytosol] | several | - | NAA50 | -
HMR_1088_REVNo16: (reversible) (No16) | 7.215e-06 prot_Q9H7X0 [extracellular] + pmet_HMR_1088_REV [cytosol] => CoA [cytosol] + H+ [cytosol] + N-acetyl-LTE4 [cytosol] | several | - | NAA60 | -
HMR_1088_REVNo17: (reversible) (No17) | 7.215e-06 prot_Q92604 [extracellular] + pmet_HMR_1088_REV [cytosol] => CoA [cytosol] + H+ [cytosol] + N-acetyl-LTE4 [cytosol] | several | - | LPGAT1 | -
HMR_1088_REVNo18: (reversible) (No18) | 7.215e-06 prot_Q96N66 [extracellular] + pmet_HMR_1088_REV [cytosol] => CoA [cytosol] + H+ [cytosol] + N-acetyl-LTE4 [cytosol] | several | - | MBOAT7 | -
HMR_1088_REVNo19: (reversible) (No19) | 7.215e-06 prot_Q9H0A0 [extracellular] + pmet_HMR_1088_REV [cytosol] => CoA [cytosol] + H+ [cytosol] + N-acetyl-LTE4 [cytosol] | several | - | NAT10 | -
HMR_1088_REVNo20: (reversible) (No20) | 7.215e-06 prot_Q9NPG8 [extracellular] + pmet_HMR_1088_REV [cytosol] => CoA [cytosol] + H+ [cytosol] + N-acetyl-LTE4 [cytosol] | several | - | ZDHHC4 | -
HMR_1088_REVNo21: (reversible) (No21) | 7.215e-06 prot_Q5FWF5 [extracellular] + pmet_HMR_1088_REV [cytosol] => CoA [cytosol] + H+ [cytosol] + N-acetyl-LTE4 [cytosol] | several | - | ESCO1 | -
HMR_1088_REVNo22: (reversible) (No22) | 7.215e-06 prot_Q6ZWT7 [extracellular] + pmet_HMR_1088_REV [cytosol] => CoA [cytosol] + H+ [cytosol] + N-acetyl-LTE4 [cytosol] | several | - | MBOAT2 | -
HMR_1088_REVNo23: (reversible) (No23) | 7.215e-06 prot_Q9Y234 [extracellular] + pmet_HMR_1088_REV [cytosol] => CoA [cytosol] + H+ [cytosol] + N-acetyl-LTE4 [cytosol] | several | - | LIPT1 | -
HMR_1088_REVNo24: (reversible) (No24) | 0.00038389 prot_Q8NF37 [extracellular] + pmet_HMR_1088_REV [cytosol] => CoA [cytosol] + H+ [cytosol] + N-acetyl-LTE4 [cytosol] | several | - | LPCAT1 | -
HMR_1088_REVNo25: (reversible) (No25) | 7.215e-06 prot_Q9NXF8 [extracellular] + pmet_HMR_1088_REV [cytosol] => CoA [cytosol] + H+ [cytosol] + N-acetyl-LTE4 [cytosol] | several | - | ZDHHC7 | -
HMR_1088_REVNo26: (reversible) (No26) | 7.215e-06 prot_Q9C0B5 [extracellular] + pmet_HMR_1088_REV [cytosol] => CoA [cytosol] + H+ [cytosol] + N-acetyl-LTE4 [cytosol] | several | - | ZDHHC5 | -
HMR_1088_REVNo27: (reversible) (No27) | 7.215e-06 prot_Q8WTX9 [extracellular] + pmet_HMR_1088_REV [cytosol] => CoA [cytosol] + H+ [cytosol] + N-acetyl-LTE4 [cytosol] | several | - | ZDHHC1 | -
HMR_1088_REVNo28: (reversible) (No28) | 7.215e-06 prot_Q96GR4 [extracellular] + pmet_HMR_1088_REV [cytosol] => CoA [cytosol] + H+ [cytosol] + N-acetyl-LTE4 [cytosol] | several | - | ZDHHC12 | -
HMR_1088_REVNo29: (reversible) (No29) | 7.215e-06 prot_Q9NYG2 [extracellular] + pmet_HMR_1088_REV [cytosol] => CoA [cytosol] + H+ [cytosol] + N-acetyl-LTE4 [cytosol] | several | - | ZDHHC3 | -
HMR_1088_REVNo30: (reversible) (No30) | 7.215e-06 prot_Q969W1 [extracellular] + pmet_HMR_1088_REV [cytosol] => CoA [cytosol] + H+ [cytosol] + N-acetyl-LTE4 [cytosol] | several | - | ZDHHC16 | -
HMR_1088_REVNo31: (reversible) (No31) | 7.215e-06 prot_Q56NI9 [extracellular] + pmet_HMR_1088_REV [cytosol] => CoA [cytosol] + H+ [cytosol] + N-acetyl-LTE4 [cytosol] | several | - | ESCO2 | -
HMR_1088_REVNo32: (reversible) (No32) | 7.215e-06 prot_Q6ZNC8 [extracellular] + pmet_HMR_1088_REV [cytosol] => CoA [cytosol] + H+ [cytosol] + N-acetyl-LTE4 [cytosol] | several | - | MBOAT1 | -
HMR_1088_REVNo33: (reversible) (No33) | 7.215e-06 prot_Q6UWP7 [extracellular] + pmet_HMR_1088_REV [cytosol] => CoA [cytosol] + H+ [cytosol] + N-acetyl-LTE4 [cytosol] | several | - | LCLAT1 | -
HMR_1088_REVNo34: (reversible) (No34) | 0.0015432 prot_P61599 [extracellular] + pmet_HMR_1088_REV [cytosol] => CoA [cytosol] + H+ [cytosol] + N-acetyl-LTE4 [cytosol] | several | - | NAA20 | -
HMR_1088_REVNo35: (reversible) (No35) | 7.215e-06 prot_Q6UX98 [extracellular] + pmet_HMR_1088_REV [cytosol] => CoA [cytosol] + H+ [cytosol] + N-acetyl-LTE4 [cytosol] | several | - | ZDHHC24 | -
HMR_1088_REVNo36: (reversible) (No36) | 7.215e-06 prot_Q8IZN3 [extracellular] + pmet_HMR_1088_REV [cytosol] => CoA [cytosol] + H+ [cytosol] + N-acetyl-LTE4 [cytosol] | several | - | ZDHHC14 | -
HMR_1088_REVNo37: (reversible) (No37) | 7.215e-06 prot_Q8IVQ6 [extracellular] + pmet_HMR_1088_REV [cytosol] => CoA [cytosol] + H+ [cytosol] + N-acetyl-LTE4 [cytosol] | several | - | ZDHHC21 | -
HMR_1088_REVNo38: (reversible) (No38) | 0.00038389 prot_Q643R3 [extracellular] + pmet_HMR_1088_REV [cytosol] => CoA [cytosol] + H+ [cytosol] + N-acetyl-LTE4 [cytosol] | several | - | LPCAT4 | -
HMR_1088_REVNo39: (reversible) (No39) | 7.215e-06 prot_Q8IUH4 [extracellular] + pmet_HMR_1088_REV [cytosol] => CoA [cytosol] + H+ [cytosol] + N-acetyl-LTE4 [cytosol] | several | - | ZDHHC13 | -
HMR_1088_REVNo40: (reversible) (No40) | 7.215e-06 prot_Q5W0Z9 [extracellular] + pmet_HMR_1088_REV [cytosol] => CoA [cytosol] + H+ [cytosol] + N-acetyl-LTE4 [cytosol] | several | - | ZDHHC20 | -
HMR_1088_REVNo41: (reversible) (No41) | 7.215e-06 prot_Q8IYP9 [extracellular] + pmet_HMR_1088_REV [cytosol] => CoA [cytosol] + H+ [cytosol] + N-acetyl-LTE4 [cytosol] | several | - | ZDHHC23 | -
HMR_1088_REVNo42: (reversible) (No42) | 7.215e-06 prot_Q8IUH5 [extracellular] + pmet_HMR_1088_REV [cytosol] => CoA [cytosol] + H+ [cytosol] + N-acetyl-LTE4 [cytosol] | several | - | ZDHHC17 | -
HMR_1088_REVNo43: (reversible) (No43) | 7.215e-06 prot_Q9Y397 [extracellular] + pmet_HMR_1088_REV [cytosol] => CoA [cytosol] + H+ [cytosol] + N-acetyl-LTE4 [cytosol] | several | - | ZDHHC9 | -
HMR_1088_REVNo44: (reversible) (No44) | 7.215e-06 prot_Q9H8X9 [extracellular] + pmet_HMR_1088_REV [cytosol] => CoA [cytosol] + H+ [cytosol] + N-acetyl-LTE4 [cytosol] | several | - | ZDHHC11 | -
HMR_1088_REVNo45: (reversible) (No45) | 7.215e-06 prot_Q9NUE0 [extracellular] + pmet_HMR_1088_REV [cytosol] => CoA [cytosol] + H+ [cytosol] + N-acetyl-LTE4 [cytosol] | several | - | ZDHHC18 | -
HMR_1088_REVNo46: (reversible) (No46) | 7.215e-06 prot_Q93015 [extracellular] + pmet_HMR_1088_REV [cytosol] => CoA [cytosol] + H+ [cytosol] + N-acetyl-LTE4 [cytosol] | several | - | NAA80 | -
HMR_1088No2: (No2) | pmet_HMR_1088 [cytosol] + 9.4162e-06 prot_Q5VTY9 [extracellular] => acetyl-CoA [cytosol] + leukotriene E4 [cytosol] | several | - | HHAT | -
HMR_1088No3: (No3) | pmet_HMR_1088 [cytosol] + 0.00038389 prot_Q7L5N7 [extracellular] => acetyl-CoA [cytosol] + leukotriene E4 [cytosol] | several | - | LPCAT2 | -
HMR_1088No4: (No4) | pmet_HMR_1088 [cytosol] + 9.4162e-06 prot_Q8WUY8 [extracellular] => acetyl-CoA [cytosol] + leukotriene E4 [cytosol] | several | - | NAT14 | -
HMR_1088No5: (No5) | pmet_HMR_1088 [cytosol] + 6.4901e-05 prot_Q9Y371 [extracellular] => acetyl-CoA [cytosol] + leukotriene E4 [cytosol] | several | - | SH3GLB1 | -
HMR_1088No6: (No6) | pmet_HMR_1088 [cytosol] + 9.4162e-06 prot_Q9ULC8 [extracellular] => acetyl-CoA [cytosol] + leukotriene E4 [cytosol] | several | - | ZDHHC8 | -
HMR_1088No7: (No7) | pmet_HMR_1088 [cytosol] + 9.2593e-05 prot_P41227 [extracellular] => acetyl-CoA [cytosol] + leukotriene E4 [cytosol] | several | - | NAA10 | -
HMR_1088No8: (No8) | pmet_HMR_1088 [cytosol] + 9.4162e-06 prot_Q9H237 [extracellular] => acetyl-CoA [cytosol] + leukotriene E4 [cytosol] | several | - | PORCN | -
HMR_1088No9: (No9) | pmet_HMR_1088 [cytosol] + 9.4162e-06 prot_Q8NCC3 [extracellular] => acetyl-CoA [cytosol] + leukotriene E4 [cytosol] | several | - | PLA2G15 | -
HMR_1088No10: (No10) | pmet_HMR_1088 [cytosol] + 9.4162e-06 prot_Q9UIJ5 [extracellular] => acetyl-CoA [cytosol] + leukotriene E4 [cytosol] | several | - | ZDHHC2 | -
HMR_1088No11: (No11) | pmet_HMR_1088 [cytosol] + 9.4162e-06 prot_O15498 [extracellular] => acetyl-CoA [cytosol] + leukotriene E4 [cytosol] | several | - | YKT6 | -
HMR_1088No12: (No12) | pmet_HMR_1088 [cytosol] + 9.4162e-06 prot_Q9BTE0 [extracellular] => acetyl-CoA [cytosol] + leukotriene E4 [cytosol] | several | - | NAT9 | -
HMR_1088No13: (No13) | pmet_HMR_1088 [cytosol] + 9.4162e-06 prot_Q86UY6 [extracellular] => acetyl-CoA [cytosol] + leukotriene E4 [cytosol] | several | - | NAA40 | -
HMR_1088No14: (No14) | pmet_HMR_1088 [cytosol] + 0.00038389 prot_Q6P1A2 [extracellular] => acetyl-CoA [cytosol] + leukotriene E4 [cytosol] | several | - | LPCAT3 | -
HMR_1088No15: (No15) | pmet_HMR_1088 [cytosol] + 0.0015432 prot_Q9GZZ1 [extracellular] => acetyl-CoA [cytosol] + leukotriene E4 [cytosol] | several | - | NAA50 | -
HMR_1088No16: (No16) | pmet_HMR_1088 [cytosol] + 6.4901e-05 prot_Q9H7X0 [extracellular] => acetyl-CoA [cytosol] + leukotriene E4 [cytosol] | several | - | NAA60 | -
HMR_1088No17: (No17) | pmet_HMR_1088 [cytosol] + 9.4162e-06 prot_Q92604 [extracellular] => acetyl-CoA [cytosol] + leukotriene E4 [cytosol] | several | - | LPGAT1 | -
HMR_1088No18: (No18) | pmet_HMR_1088 [cytosol] + 9.4162e-06 prot_Q96N66 [extracellular] => acetyl-CoA [cytosol] + leukotriene E4 [cytosol] | several | - | MBOAT7 | -
HMR_1088No19: (No19) | pmet_HMR_1088 [cytosol] + 9.4162e-06 prot_Q9H0A0 [extracellular] => acetyl-CoA [cytosol] + leukotriene E4 [cytosol] | several | - | NAT10 | -
HMR_1088No20: (No20) | pmet_HMR_1088 [cytosol] + 9.4162e-06 prot_Q9NPG8 [extracellular] => acetyl-CoA [cytosol] + leukotriene E4 [cytosol] | several | - | ZDHHC4 | -
HMR_1088No21: (No21) | pmet_HMR_1088 [cytosol] + 9.4162e-06 prot_Q5FWF5 [extracellular] => acetyl-CoA [cytosol] + leukotriene E4 [cytosol] | several | - | ESCO1 | -
HMR_1088No22: (No22) | pmet_HMR_1088 [cytosol] + 9.4162e-06 prot_Q6ZWT7 [extracellular] => acetyl-CoA [cytosol] + leukotriene E4 [cytosol] | several | - | MBOAT2 | -
HMR_1088No23: (No23) | 9.4162e-06 prot_Q9Y234 [extracellular] + pmet_HMR_1088 [cytosol] => acetyl-CoA [cytosol] + leukotriene E4 [cytosol] | several | - | LIPT1 | -
HMR_1088No24: (No24) | pmet_HMR_1088 [cytosol] + 0.00038389 prot_Q8NF37 [extracellular] => acetyl-CoA [cytosol] + leukotriene E4 [cytosol] | several | - | LPCAT1 | -
HMR_1088No25: (No25) | pmet_HMR_1088 [cytosol] + 9.4162e-06 prot_Q9NXF8 [extracellular] => acetyl-CoA [cytosol] + leukotriene E4 [cytosol] | several | - | ZDHHC7 | -
HMR_1088No26: (No26) | pmet_HMR_1088 [cytosol] + 9.4162e-06 prot_Q9C0B5 [extracellular] => acetyl-CoA [cytosol] + leukotriene E4 [cytosol] | several | - | ZDHHC5 | -
HMR_1088No27: (No27) | pmet_HMR_1088 [cytosol] + 9.4162e-06 prot_Q8WTX9 [extracellular] => acetyl-CoA [cytosol] + leukotriene E4 [cytosol] | several | - | ZDHHC1 | -
HMR_1088No28: (No28) | pmet_HMR_1088 [cytosol] + 9.4162e-06 prot_Q96GR4 [extracellular] => acetyl-CoA [cytosol] + leukotriene E4 [cytosol] | several | - | ZDHHC12 | -
HMR_1088No29: (No29) | pmet_HMR_1088 [cytosol] + 9.4162e-06 prot_Q9NYG2 [extracellular] => acetyl-CoA [cytosol] + leukotriene E4 [cytosol] | several | - | ZDHHC3 | -
HMR_1088No30: (No30) | pmet_HMR_1088 [cytosol] + 9.4162e-06 prot_Q969W1 [extracellular] => acetyl-CoA [cytosol] + leukotriene E4 [cytosol] | several | - | ZDHHC16 | -
HMR_1088No31: (No31) | pmet_HMR_1088 [cytosol] + 9.4162e-06 prot_Q56NI9 [extracellular] => acetyl-CoA [cytosol] + leukotriene E4 [cytosol] | several | - | ESCO2 | -
HMR_1088No32: (No32) | pmet_HMR_1088 [cytosol] + 9.4162e-06 prot_Q6ZNC8 [extracellular] => acetyl-CoA [cytosol] + leukotriene E4 [cytosol] | several | - | MBOAT1 | -
HMR_1088No33: (No33) | pmet_HMR_1088 [cytosol] + 9.4162e-06 prot_Q6UWP7 [extracellular] => acetyl-CoA [cytosol] + leukotriene E4 [cytosol] | several | - | LCLAT1 | -
HMR_1088No34: (No34) | pmet_HMR_1088 [cytosol] + 0.0015432 prot_P61599 [extracellular] => acetyl-CoA [cytosol] + leukotriene E4 [cytosol] | several | - | NAA20 | -
HMR_1088No35: (No35) | pmet_HMR_1088 [cytosol] + 9.4162e-06 prot_Q6UX98 [extracellular] => acetyl-CoA [cytosol] + leukotriene E4 [cytosol] | several | - | ZDHHC24 | -